One subsystem of Path2Models BMID000000142588, a genome-scale metabolic model of Terriglobus roseus (strain DSM 18391 / NRRL B-41598 / KBS 63): 2 reactions and 5 genes.
The model assigns no subsystems; reactions are grouped by the KEGG pathway of their KEGG reaction, so a group may be only a fragment of its pathway. Arrows are two-way because the pipeline did not curate directions.

1. 4-fluoromuconolactone lactonohydrolase, EC 3.1.1.45
   H2O + 4-Fluoromuconolactone <=> 2 H(+) + maleylacetate + fluoride  (intracellular)
   Genes: Terro_0646 or Terro_1596 or Terro_1862 or Terro_3512 or Terro_3930
   KEGG R08121

2. 5-fluoromuconolactone lactonohydrolase, EC 3.1.1.45
   H2O + 5-Fluoromuconolactone <=> 2 H(+) + maleylacetate + fluoride  (intracellular)
   Genes: Terro_0646 or Terro_1596 or Terro_1862 or Terro_3512 or Terro_3930
   KEGG R08120

Subsystem: Fluorobenzoate degradation